Porphyrin metabolism - Bradyrhizobium sp. BF49
KEGG pathway brad00860
Organism: Bradyrhizobium sp. BF49 (Prokaryotes > Bacteria > Alphaproteobacteria > Bradyrhizobium)
Derived from the reference map by orthology, which does not show that the pathway is active here.
Class: Metabolism > Metabolism of cofactors and vitamins

Porphyrins are a group of chemical compounds with the backbone ring structure consisting of four linked pyrrole units. Metal complexes of porphyrins, as well as those of corrinoids with the one-carbon shorter ring structure, play important biological roles. They include iron-containing heme, magnesium-containing chlorophyll, nickel-containing coenzyme F430 and cobalt-containing cobamide (such as vitamin B12 coenzyme) as shown in this map.

## Cobalamin biosynthesis, aerobic, uroporphyrinogen III => precorrin 2 => cobyrinate a,c-diamide (module M00925, complete in this genome)
(1) Uroporphyrinogen III => Precorrin 2. 2 S-Adenosyl-L-methionine + Uroporphyrinogen III <=> 2 S-Adenosyl-L-homocysteine + Precorrin 2 (R03194, EC 2.1.1.107). Catalysed by uroporphyrin-III C-methyltransferase / precorrin-2 dehydrogenase / sirohydrochlorin ferrochelatase: BF49_4254; uroporphyrin-III C-methyltransferase: BF49_1425.
(2) Precorrin 2 => Precorrin 3A. S-Adenosyl-L-methionine + Precorrin 2 <=> S-Adenosyl-L-homocysteine + Precorrin 3A + H+ (R03948, EC 2.1.1.130). Catalysed by precorrin-2/cobalt-factor-2 C20-methyltransferase: BF49_1432.
(3) Precorrin 3A => Precorrin 3B. Precorrin 3A + Oxygen + NADH + H+ <=> Precorrin 3B + NAD+ + H2O (R05217, EC 1.14.13.83). Catalysed by precorrin-3B synthase: BF49_1434.
(4) Precorrin 3B => Precorrin 4. S-Adenosyl-L-methionine + Precorrin 3B <=> S-Adenosyl-L-homocysteine + Precorrin 4 (R05180, EC 2.1.1.131). Catalysed by precorrin-3B C17-methyltransferase / cobalt-factor III methyltransferase: BF49_1431.
(5) Precorrin 4 => Precorrin 5. S-Adenosyl-L-methionine + Precorrin 4 <=> S-Adenosyl-L-homocysteine + Precorrin 5 (R05181, EC 2.1.1.133). Catalysed by precorrin-4/cobalt-precorrin-4 C11-methyltransferase: BF49_1427.
(6) Precorrin 5 => Precorrin 6X. Precorrin 6X + Acetate + S-Adenosyl-L-homocysteine <=> Precorrin 5 + S-Adenosyl-L-methionine + H2O (R05219, EC 2.1.1.152). Catalysed by precorrin-6A synthase: BF49_1423.
(7) Precorrin 6X => Precorrin 6Y. Precorrin 6Y + NADP+ <=> Precorrin 6X + NADPH + H+ (R05150, EC 1.3.1.54). Catalysed by precorrin-6A/cobalt-precorrin-6A reductase: BF49_1430.
(8) Precorrin 6Y => Precorrin 8X. 2 S-Adenosyl-L-methionine + Precorrin 6Y <=> 2 S-Adenosyl-L-homocysteine + Precorrin 8X + CO2 (R05149, EC 2.1.1.132). Catalysed by precorrin-6B C5,15-methyltransferase / cobalt-precorrin-6B C5,C15-methyltransferase: BF49_1429.
(9) Precorrin 8X <=> Hydrogenobyrinate (R05177, EC 5.4.99.61). Catalysed by precorrin-8X/cobalt-precorrin-8 methylmutase: BF49_1433.
(10) Hydrogenobyrinate => Hydrogenobyrinate a,c diamide. Hydrogenobyrinate + 2 L-Glutamine + 2 ATP + 2 H2O <=> Hydrogenobyrinate a,c diamide + 2 Orthophosphate + 2 L-Glutamate + 2 ADP (R05224, EC 6.3.5.9). Catalysed by cobyrinic acid a,c-diamide synthase: BF49_1426.
(11) Hydrogenobyrinate a,c diamide => Cob(II)yrinate a,c diamide. Hydrogenobyrinate a,c diamide + Cobalt ion + ATP + H2O <=> Cob(II)yrinate a,c diamide + Orthophosphate + ADP + H+ (R05227, EC 6.6.1.2). Catalysed by cobaltochelatase CobN: BF49_1435; cobaltochelatase CobS: BF49_0603; cobaltochelatase CobT: BF49_0606, BF49_4990.

## Cobalamin biosynthesis, cobyrinate a,c-diamide => cobalamin (module M00122, complete in this genome)
(1) Cob(II)yrinate a,c diamide => Adenosyl cobyrinate a,c diamide. 2 ATP + 2 Cob(II)yrinate a,c diamide + [Reduced NADPH---hemoprotein reductase] <=> 2 Triphosphate + 2 Adenosyl cobyrinate a,c diamide + [Oxidized NADPH---hemoprotein reductase] (R12184, EC 2.5.1.17). Catalysed by cob(I)alamin adenosyltransferase: BF49_3287; cob(I)alamin adenosyltransferase: BF49_1438.
(2) Adenosyl cobyrinate a,c diamide => Adenosyl cobyrinate hexaamide. Adenosyl cobyrinate a,c diamide + 4 L-Glutamine + 4 ATP + 4 H2O <=> Adenosyl cobyrinate hexaamide + 4 L-Glutamate + 4 Orthophosphate + 4 ADP (R05225, EC 6.3.5.10). Catalysed by adenosylcobyric acid synthase: BF49_1439.
(3) Adenosyl cobyrinate hexaamide => Adenosyl cobinamide. ATP + Adenosyl cobyrinate hexaamide + (R)-1-Aminopropan-2-ol <=> ADP + Orthophosphate + Adenosyl cobinamide (R07302, EC 6.3.1.10). Catalysed by cobalamin biosynthesis protein CobC: BF49_1440; adenosylcobinamide-phosphate synthase: BF49_1441.
(4) Adenosyl cobinamide => Adenosyl cobinamide phosphate. Adenosyl cobinamide + ATP <=> Adenosyl cobinamide phosphate + ADP (R05221, EC 2.7.1.156). Catalysed by adenosylcobinamide kinase / adenosylcobinamide-phosphate guanylyltransferase: BF49_1442. Alternatively: Adenosyl cobinamide + GTP <=> Adenosyl cobinamide phosphate + GDP (R06558, EC 2.7.1.156). Catalysed by adenosylcobinamide kinase / adenosylcobinamide-phosphate guanylyltransferase: BF49_1442.
* Alternative to steps 3-4: Adenosyl cobyrinate hexaamide => Adenosyl cobinamide phosphate. Adenosyl cobyrinate hexaamide + D-1-Aminopropan-2-ol O-phosphate + ATP <=> Adenosyl cobinamide phosphate + ADP + Orthophosphate (R06529, EC 6.3.1.10). Catalysed by cobalamin biosynthesis protein CobC: BF49_1440; adenosylcobinamide-phosphate synthase: BF49_1441.
(5) Adenosyl cobinamide phosphate => Adenosine-GDP-cobinamide. Adenosyl cobinamide phosphate + GTP <=> Adenosine-GDP-cobinamide + Diphosphate (R05222, EC 2.7.7.62). Catalysed by adenosylcobinamide kinase / adenosylcobinamide-phosphate guanylyltransferase: BF49_1442.
(6) New starting compound: Dimethylbenzimidazole => N1-(5-Phospho-alpha-D-ribosyl)-5,6-dimethylbenzimidazole. Nicotinate D-ribonucleotide + Dimethylbenzimidazole <=> Nicotinate + N1-(5-Phospho-alpha-D-ribosyl)-5,6-dimethylbenzimidazole + H+ (R04148, EC 2.4.2.21). Catalysed by nicotinate-nucleotide--dimethylbenzimidazole phosphoribosyltransferase: BF49_1422.
(7) N1-(5-Phospho-alpha-D-ribosyl)-5,6-dimethylbenzimidazole => alpha-Ribazole. N1-(5-Phospho-alpha-D-ribosyl)-5,6-dimethylbenzimidazole + H2O <=> alpha-Ribazole + Orthophosphate (R04594, EC 3.1.3.73). Catalysed by alpha-ribazole phosphatase: BF49_1421, BF49_6189.
(8) Adenosine-GDP-cobinamide + alpha-Ribazole => Cobamide coenzyme. Cobamide coenzyme + GMP <=> Adenosine-GDP-cobinamide + alpha-Ribazole (R05223, EC 2.7.8.26). Catalysed by adenosylcobinamide-GDP ribazoletransferase: BF49_1443.

## Cobalamin biosynthesis, anaerobic, uroporphyrinogen III => sirohydrochlorin => cobyrinate a,c-diamide (module M00924, partly present)
(1) Uroporphyrinogen III => Precorrin 2. Reaction R03194 (BF49_4254, BF49_1425), as in step 1 of module M00925.
(2) Precorrin 2 => Sirohydrochlorin. Precorrin 2 + NAD+ <=> Sirohydrochlorin + NADH + H+ (R03947, EC 1.3.1.76). Catalysed by uroporphyrin-III C-methyltransferase / precorrin-2 dehydrogenase / sirohydrochlorin ferrochelatase: BF49_4254.
(3) Sirohydrochlorin => Cobalt-sirohydrochlorin. Reaction R05807. No gene is listed for this step.
(4) Cobalt-sirohydrochlorin => Cobalt-factor III. Cobalt-sirohydrochlorin + S-Adenosyl-L-methionine <=> Cobalt-factor III + S-Adenosyl-L-homocysteine (R05808, EC 2.1.1.151). Catalysed by precorrin-2/cobalt-factor-2 C20-methyltransferase: BF49_1432.
(5) Cobalt-factor III => Cobalt-precorrin 4. S-Adenosyl-L-methionine + Cobalt-factor III + Reduced acceptor <=> S-Adenosyl-L-homocysteine + Cobalt-precorrin 4 + Acceptor (R11580, EC 2.1.1.272). Catalysed by precorrin-3B C17-methyltransferase / cobalt-factor III methyltransferase: BF49_1431.
(6) Cobalt-precorrin 4 => Cobalt-precorrin 5A. Cobalt-precorrin 4 + S-Adenosyl-L-methionine <=> Cobalt-precorrin 5A + S-Adenosyl-L-homocysteine (R05810, EC 2.1.1.271). Catalysed by precorrin-4/cobalt-precorrin-4 C11-methyltransferase: BF49_1427.
(7) Cobalt-precorrin 5A => Cobalt-precorrin 5B. Cobalt-precorrin 5A + H2O <=> Cobalt-precorrin 5B + Acetaldehyde (R07772, EC 3.7.1.12). Catalysed by cobalt-precorrin 5A hydrolase: BF49_1428.
(8) Cobalt-precorrin 5B => Cobalt-precorrin 6. Reaction R07773. No gene is listed for this step.
(9) Cobalt-precorrin 6 => Cobalt-dihydro-precorrin 6. Cobalt-precorrin 6 + NADH + H+ <=> Cobalt-dihydro-precorrin 6 + NAD+ (R05812, EC 1.3.1.106). Catalysed by precorrin-6A/cobalt-precorrin-6A reductase: BF49_1430.
(10) Cobalt-dihydro-precorrin 6 => Cobalt-precorrin 7. Cobalt-dihydro-precorrin 6 + S-Adenosyl-L-methionine <=> Cobalt-precorrin 7 + S-Adenosyl-L-homocysteine + CO2 (R07774, EC 2.1.1.196). Catalysed by precorrin-6B C5,15-methyltransferase / cobalt-precorrin-6B C5,C15-methyltransferase: BF49_1429.
(11) Cobalt-precorrin 7 => Cobalt-precorrin 8. Cobalt-precorrin 7 + S-Adenosyl-L-methionine <=> Cobalt-precorrin 8 + S-Adenosyl-L-homocysteine (R07775, EC 2.1.1.289). Catalysed by precorrin-6B C5,15-methyltransferase / cobalt-precorrin-6B C5,C15-methyltransferase: BF49_1429.
(12) Cobalt-precorrin 8 <=> Cobyrinate (R05814, EC 5.4.99.60). Catalysed by precorrin-8X/cobalt-precorrin-8 methylmutase: BF49_1433.
(13) Cobyrinate => Cob(II)yrinate a,c diamide. Cobyrinate + 2 L-Glutamine + 2 ATP + 2 H2O <=> Cob(II)yrinate a,c diamide + 2 L-Glutamate + 2 ADP + 2 Orthophosphate (R05815, EC 6.3.5.11). Catalysed by cobyrinic acid a,c-diamide synthase: BF49_1426.

## Heme biosynthesis, plants and bacteria, glutamate => heme (module M00121, partly present)
(1) L-Glutamate => L-Glutamyl-tRNA(Glu). tRNA(Glu) + L-Glutamate + ATP <=> L-Glutamyl-tRNA(Glu) + Diphosphate + AMP (R05578, EC 6.1.1.17). Catalysed by glutamyl-tRNA synthetase: BF49_6723.
(2) L-Glutamyl-tRNA(Glu) => (S)-4-Amino-5-oxopentanoate. Reaction R04109. No gene is listed for this step.
(3) (S)-4-Amino-5-oxopentanoate => 5-Aminolevulinate. 5-Aminolevulinate <=> (S)-4-Amino-5-oxopentanoate (R02272, EC 5.4.3.8). Catalysed by glutamate-1-semialdehyde 2,1-aminomutase: BF49_5017, BF49_5673.
(4) 5-Aminolevulinate => Porphobilinogen. 2 5-Aminolevulinate <=> Porphobilinogen + 2 H2O (R00036, EC 4.2.1.24). Catalysed by porphobilinogen synthase: BF49_6537, BF49_6538.
(5) Porphobilinogen => Hydroxymethylbilane. 4 Porphobilinogen + H2O <=> Hydroxymethylbilane + 4 Ammonia (R00084, EC 2.5.1.61). Catalysed by hydroxymethylbilane synthase: BF49_2404.
(6) Hydroxymethylbilane => Uroporphyrinogen III. Hydroxymethylbilane <=> Uroporphyrinogen III + H2O (R03165, EC 4.2.1.75). Catalysed by uroporphyrinogen-III synthase: BF49_0274, BF49_5690.
(7) Uroporphyrinogen III => Coproporphyrinogen III. Uroporphyrinogen III <=> Coproporphyrinogen III + 4 CO2 (R03197, EC 4.1.1.37). Catalysed by uroporphyrinogen decarboxylase: BF49_2403.
(8) Coproporphyrinogen III => Protoporphyrinogen IX. Coproporphyrinogen III + Oxygen <=> Protoporphyrinogen IX + 2 CO2 + 2 H2O (R03220, EC 1.3.3.3). Catalysed by coproporphyrinogen III oxidase: BF49_2311. Alternatively: Coproporphyrinogen III + 2 S-Adenosyl-L-methionine <=> Protoporphyrinogen IX + 2 CO2 + 2 L-Methionine + 2 5'-Deoxyadenosine (R06895, EC 1.3.98.3). Catalysed by oxygen-independent coproporphyrinogen III oxidase: BF49_4445.
(9) Protoporphyrinogen IX => Protoporphyrin. Protoporphyrinogen IX + 3 Acceptor <=> Protoporphyrin + 3 Reduced acceptor (R12605, EC 1.3.99.-). Catalysed by protoporphyrinogen IX oxidase: BF49_0208.
(10) Protoporphyrin => Heme. Protoporphyrin + Fe2+ <=> Heme + 2 H+ (R00310, EC 4.98.1.1). Catalysed by protoporphyrin/coproporphyrin ferrochelatase: BF49_3180.

## Further reactions
* Coproporphyrin III => Fe-coproporphyrin III. Fe-coproporphyrin III + 2 H+ <=> Coproporphyrin III + Fe2+ (R11329, EC 4.99.1.9). Catalysed by protoporphyrin/coproporphyrin ferrochelatase: BF49_3180.
* Glycine => 5-Aminolevulinate. Succinyl-CoA + Glycine <=> 5-Aminolevulinate + CoA + CO2 (R00830, EC 2.3.1.37). Catalysed by 5-aminolevulinate synthase: BF49_4033.
* Sirohydrochlorin => Siroheme. Siroheme + 2 H+ <=> Fe2+ + Sirohydrochlorin (R02864, EC 4.99.1.4). Catalysed by uroporphyrin-III C-methyltransferase / precorrin-2 dehydrogenase / sirohydrochlorin ferrochelatase: BF49_4254.
* Cob(II)yrinate a,c diamide => Cob(I)yrinate a,c diamide. 2 Cob(II)yrinate a,c diamide + Reduced FMN <=> 2 Cob(I)yrinate a,c diamide + FMN + 2 H+ (R05218, EC 1.16.8.-). Catalysed by cob(II)yrinic acid a,c-diamide reductase: BF49_2828.
* Cob(I)yrinate a,c diamide => Adenosyl cobyrinate a,c diamide. Cob(I)yrinate a,c diamide + ATP <=> Adenosyl cobyrinate a,c diamide + Triphosphate (R05220, EC 2.5.1.17). Catalysed by cob(I)alamin adenosyltransferase: BF49_3287; cob(I)alamin adenosyltransferase: BF49_1438.
* Uroporphyrinogen I => Coproporphyrinogen I. Uroporphyrinogen I <=> Coproporphyrinogen I + 4 CO2 (R04972, EC 4.1.1.37). Catalysed by uroporphyrinogen decarboxylase: BF49_2403.
* Fe2+ => Fe3+. Oxygen + 4 Fe2+ + 4 H+ <=> 4 Fe3+ + 2 H2O (R00078, EC 1.16.3.1). Catalysed by bacterioferritin: BF49_4968.
* Heme => Heme O. Heme + H2O + trans,trans-Farnesyl diphosphate <=> Heme O + Diphosphate (R07411, EC 2.5.1.141). Catalysed by heme o synthase: BF49_4009.
* Heme O => Heme A. Heme O + H2O + 2 Acceptor <=> Heme A + 2 Reduced acceptor (R07412, EC 1.17.99.9). Catalysed by heme a synthase: BF49_6594.
* Heme => Biliverdin-IX-delta + Fe2+. Heme + 3 Reduced acceptor + 3 Oxygen <=> Biliverdin-IX-delta + CO + Fe2+ + 3 Acceptor + 3 H2O (R11816, EC 1.14.99.58). Catalysed by heme oxygenase (biliverdin-IX-beta and delta-forming): BF49_3956.
* Heme => Biliverdin-IX-beta + Fe2+. Heme + 3 Reduced acceptor + 3 Oxygen <=> Biliverdin-IX-beta + CO + Fe2+ + 3 Acceptor + 3 H2O (R11817, EC 1.14.99.58). Catalysed by heme oxygenase (biliverdin-IX-beta and delta-forming): BF49_3956.
* Cob(I)alamin => Cobamide coenzyme. ATP + Cob(I)alamin <=> Triphosphate + Cobamide coenzyme (R01492, EC 2.5.1.17). Catalysed by cob(I)alamin adenosyltransferase: BF49_3287; cob(I)alamin adenosyltransferase: BF49_1438.
* Cobinamide => Adenosyl cobinamide. ATP + Cobinamide <=> Triphosphate + Adenosyl cobinamide (R07268, EC 2.5.1.17). Catalysed by cob(I)alamin adenosyltransferase: BF49_3287; cob(I)alamin adenosyltransferase: BF49_1438.

## Compounds on the reference map, across all species
L-Glutamate; Heme; Glycine; L-Threonine; Cobamide coenzyme; 5-Aminolevulinate; Bilirubin; Biliverdin; Cytochrome c; Cob(II)alamin; Siroheme; Cob(I)alamin; Porphobilinogen; Aquacob(III)alamin; Hydroxymethylbilane; Uroporphyrinogen III; Protoporphyrinogen IX; Hemoglobin; Chlorophyllide; Protoporphyrin; Precorrin 2; Uroporphyrin III; 4,5-Dioxopentanoate; Cyanocobalamin; Protochlorophyllide; L-Glutamyl-tRNA(Glu); Transferrin[Fe(II)]2; Dimethylbenzimidazole; Transferrin[Fe(III)]2; (R)-1-Aminopropan-2-ol; Coproporphyrinogen III; Aminoimidazole ribotide; Magnesium protoporphyrin; (S)-4-Amino-5-oxopentanoate; D-1-Aminopropan-2-ol O-phosphate; Magnesium protoporphyrin monomethyl ester; N1-(5-Phospho-alpha-D-ribosyl)-5,6-dimethylbenzimidazole; Chlorophyll a; Chlorophyll b; Uroporphyrinogen I; Uroporphyrin I; Coproporphyrinogen I; Coproporphyrin I; Coproporphyrin III; Precorrin 3A; Cobyrinate; Cobinamide; alpha-Ribazole; Coenzyme F430; Sirohydrochlorin; Apoferritin; Apotransferrin; Oxyhemoglobin; Myoglobin; Cytochrome a; Catalase; Peroxidase; (3Z)-Phycocyanobilin; Bilirubin beta-diglucuronide; L-Urobilinogen; I-Urobilinogen; D-Urobilinogen; L-Urobilin; Urobilin; D-Urobilin; Pheophytin a; Bacteriopheophytin; (3Z)-Phycoerythrobilin; (3Z)-Phytochromobilin; Precorrin 6Y; Precorrin 6X; Hydrogenobyrinate; Precorrin 3B; Precorrin 4; Precorrin 8X; Precorrin 5; Hydrogenobyrinate a,c diamide; Cob(II)yrinate a,c diamide; Cob(I)yrinate a,c diamide; Adenosyl cobyrinate a,c diamide; Adenosyl cobyrinate hexaamide; Adenosyl cobinamide; Adenosyl cobinamide phosphate; Adenosine-GDP-cobinamide; Bacteriochlorophyll a; Bacteriochlorophyll b; Cobalt-sirohydrochlorin; Cobalt-precorrin 4; Cobalt-precorrin 6; Cobalt-dihydro-precorrin 6; Cobalt-precorrin 8; 15,16-Dihydrobiliverdin; 13(1)-Hydroxy-magnesium-protoporphyrin IX 13-monomethyl ester; 13(1)-Oxo-magnesium-protoporphyrin IX 13-monomethyl ester; Divinylprotochlorophyllide; Divinyl chlorophyllide a; Divinylchlorophyll a; Zn-Bacteriochlorophyll a; L-Threonine O-3-phosphate; Fe2+; Fe3+; Heme A; Heme O; Cobalt-precorrin 5A; Cobalt-precorrin 5B; Cobalt-precorrin 7; 7(1)-Hydroxychlorophyllide a; Chlorophyllide b; Cobalt-factor III; Pheophorbide a; Red chlorophyll catabolite; Pyropheophorbide a; Primary fluorescent chlorophyll catabolite; 7(1)-Hydroxychlorophyll a; 3-Vinylbacteriochlorophyllide a; 3-Hydroxyethylbacteriochlorophyllide a; 3-Hydroxyethylchlorophyllide a; Bacteriochlorophyllide a; Bacteriochlorophyllide b; 8-Ethyl-12-methyl-3-vinylbacteriochlorophyllide d; Bacteriochlorophyllide d; Bacteriochlorophyllide c; Bacteriochlorophyll d; Bacteriochlorophyll c; Ferritin; 5-Oxo-delta-bilirubin; Geranylgeranyl bacteriochlorophyllide a; Fe-coproporphyrin III; 8,12-Diethyl-3-vinylbacteriochlorophyllide d; 12-Ethyl-8-propyl-3-vinylbacteriochlorophyllide d; 12-Ethyl-8-isobutyl-3-vinylbacteriochlorophyllide d; 8-Ethyl-12-methylbacteriochlorophyllide d; 8,12-Diethylbacteriochlorophyllide d; 12-Ethyl-8-propylbacteriochlorophyllide d; 12-Ethyl-8-isobutylbacteriochlorophyllide d; Geranylgeranyl bacteriochlorophyllide b; Nickel-sirohydrochlorin; Nickel-sirohydrochlorin a,c-diamide; 15,17(3)-Seco-F430-17(3)-acid; Bacteriochlorophyllide e; Biliverdin-IX-delta; Biliverdin-IX-beta; 5-Hydroxybenzimidazole; 12,18-Didecarboxysiroheme; Dihydro-heme d1; Heme d1; 5-Methoxybenzimidazole; 5-Methoxy-6-methylbenzimidazole

## Modules complete in this genome
* Cobalamin biosynthesis, cobyrinate a,c-diamide => cobalamin (M00122)
* Cobalamin biosynthesis, aerobic, uroporphyrinogen III => precorrin 2 => cobyrinate a,c-diamide (M00925)

## Related pathways
* Purine metabolism; Alanine, aspartate and glutamate metabolism; Glycine, serine and threonine metabolism; Riboflavin metabolism
